Pathway: Fluorobenzoate degradation - Cellvibrio sp. KY-YJ-3
KEGG pathway cek00364
Organism: Cellvibrio sp. KY-YJ-3 (Prokaryotes > Bacteria > other Gammaproteobacteria > Cellvibrio)
The steps and any description are KEGG's general ones. This genome's genes are matched to them by orthology.
Class: Metabolism > Xenobiotics biodegradation and metabolism

## Reactions
- 5-Fluoromuconolactone => 2-Maleylacetate. 5-Fluoromuconolactone + H2O <=> 2-Maleylacetate + Hydrofluoric acid (R08120, EC 3.1.1.45). Catalysed by carboxymethylenebutenolidase: D0B88_13235, D0B88_04850.
- 4-Fluoromuconolactone => 2-Maleylacetate. 4-Fluoromuconolactone + H2O <=> 2-Maleylacetate + Hydrofluoric acid (R08121, EC 3.1.1.45). Catalysed by carboxymethylenebutenolidase: D0B88_13235, D0B88_04850.
